PlantCoreMetabolism v1.3.0 (NAMlab/PlantEd): isoleucinebiosynthesisI(fromthreonine), isoleucinebiosynthesisIV, isoleucinedegradationI, isoleucinedegradationII
Organism: an organism or community that the file does not name
3 reactions.

1. BRANCHED-CHAINAMINOTRANSFERILEU-RXN:Branched-chain amino acid aminotransferase (BRANCHED_CHAINAMINOTRANSFERILEU_RXN_p_root), EC 2.6.1.42
   ILE + 2-KETOGLUTARATE <-> GLT + 2-KETO-3-METHYL-VALERATE  (plastid)

2. BRANCHED-CHAINAMINOTRANSFERILEU-RXN:Branched-chain amino acid aminotransferase (BRANCHED_CHAINAMINOTRANSFERILEU_RXN_p_stem), EC 2.6.1.42
   ILE + 2-KETOGLUTARATE <-> GLT + 2-KETO-3-METHYL-VALERATE  (plastid)

3. BRANCHED-CHAINAMINOTRANSFERILEU-RXN:Branched-chain amino acid aminotransferase (BRANCHED_CHAINAMINOTRANSFERILEU_RXN_p_leaf), EC 2.6.1.42
   ILE + 2-KETOGLUTARATE <-> GLT + 2-KETO-3-METHYL-VALERATE  (plastid)